# Metabolic pathways - Roseobacter fucihabitans (part 4 of 8)
KEGG pathway rfu01100
Organism: Roseobacter fucihabitans (Prokaryotes > Bacteria > Alphaproteobacteria > Roseobacter)
Derived from the reference map by orthology, which does not show that the pathway is active here.

[KDO2-lipid A biosynthesis, Raetz pathway, LpxL-LpxM type (module M00060, partly present)]
Step 6: Lipid A disaccharide <=> 2,3,2'3'-Tetrakis(3-hydroxytetradecanoyl)-D-glucosaminyl-1,6-beta-D-glucosamine 1,4'-bisphosphate. ATP + Lipid A disaccharide <=> ADP + 2,3,2'3'-Tetrakis(3-hydroxytetradecanoyl)-D-glucosaminyl-1,6-beta-D-glucosamine 1,4'-bisphosphate (R04657, EC 2.7.1.130). Catalysed by tetraacyldisaccharide 4'-kinase: lpxK (ROLI_037620).
Step 7: 2,3,2'3'-Tetrakis(3-hydroxytetradecanoyl)-D-glucosaminyl-1,6-beta-D-glucosamine 1,4'-bisphosphate <=> 3-Deoxy-D-manno-octulosonyl-lipid IV(A). 2,3,2'3'-Tetrakis(3-hydroxytetradecanoyl)-D-glucosaminyl-1,6-beta-D-glucosamine 1,4'-bisphosphate + CMP-3-deoxy-D-manno-octulosonate <=> 3-Deoxy-D-manno-octulosonyl-lipid IV(A) + CMP (R04658, EC 2.4.99.12). Catalysed by 3-deoxy-D-manno-octulosonic-acid transferase: waaA (ROLI_011920), ROLI_037610.
Step 8: 3-Deoxy-D-manno-octulosonyl-lipid IV(A) <=> KDO2-lipid IVA. 3-Deoxy-D-manno-octulosonyl-lipid IV(A) + CMP-3-deoxy-D-manno-octulosonate <=> KDO2-lipid IVA + CMP (R05074, EC 2.4.99.13). Catalysed by 3-deoxy-D-manno-octulosonic-acid transferase: waaA, ROLI_037610.
Step 9: KDO2-lipid IVA <=> Lauroyl-KDO2-lipid IV(A). Dodecanoyl-[acyl-carrier protein] + KDO2-lipid IVA <=> Lauroyl-KDO2-lipid IV(A) + Acyl-carrier protein (R05146, EC 2.3.1.241). Catalysed by Kdo2-lipid IVA lauroyltransferase/acyltransferase: lpxL (ROLI_003110).
Step 10: Lauroyl-KDO2-lipid IV(A) <=> KDO2-lipid A. Reaction R05075. No gene is listed for this step.

[Cobalamin biosynthesis, cobyrinate a,c-diamide => cobalamin (module M00122, partly present)]
Step 1: Cob(II)yrinate a,c diamide <=> Adenosyl cobyrinate a,c diamide. 2 ATP + 2 Cob(II)yrinate a,c diamide + [Reduced NADPH---hemoprotein reductase] <=> 2 Triphosphate + 2 Adenosyl cobyrinate a,c diamide + [Oxidized NADPH---hemoprotein reductase] (R12184, EC 2.5.1.17). Catalysed by cob(I)alamin adenosyltransferase: ROLI_005020; cob(I)alamin adenosyltransferase: cobO (ROLI_005460).
Step 2: Adenosyl cobyrinate a,c diamide <=> Adenosyl cobyrinate hexaamide. Adenosyl cobyrinate a,c diamide + 4 L-Glutamine + 4 ATP + 4 H2O <=> Adenosyl cobyrinate hexaamide + 4 L-Glutamate + 4 Orthophosphate + 4 ADP (R05225, EC 6.3.5.10). Catalysed by adenosylcobyric acid synthase: cobQ (ROLI_025370).
Step 3: Adenosyl cobyrinate hexaamide <=> Adenosyl cobinamide. ATP + Adenosyl cobyrinate hexaamide + (R)-1-Aminopropan-2-ol <=> ADP + Orthophosphate + Adenosyl cobinamide (R07302, EC 6.3.1.10). Catalysed by cobalamin biosynthesis protein CobC: cobD_2 (ROLI_004400); adenosylcobinamide-phosphate synthase: cobD_1 (ROLI_004390).
Step 4: Adenosyl cobinamide <=> Adenosyl cobinamide phosphate. Adenosyl cobinamide + ATP <=> Adenosyl cobinamide phosphate + ADP (R05221, EC 2.7.1.156). Catalysed by adenosylcobinamide kinase / adenosylcobinamide-phosphate guanylyltransferase: cobP (ROLI_036120). Alternatively: Adenosyl cobinamide + GTP <=> Adenosyl cobinamide phosphate + GDP (R06558, EC 2.7.1.156). Catalysed by adenosylcobinamide kinase / adenosylcobinamide-phosphate guanylyltransferase: cobP.
- Alternative to steps 3-4: Adenosyl cobyrinate hexaamide <=> Adenosyl cobinamide phosphate. Adenosyl cobyrinate hexaamide + D-1-Aminopropan-2-ol O-phosphate + ATP <=> Adenosyl cobinamide phosphate + ADP + Orthophosphate (R06529, EC 6.3.1.10). Catalysed by cobalamin biosynthesis protein CobC: cobD_2; adenosylcobinamide-phosphate synthase: cobD_1.
Step 5: Adenosyl cobinamide phosphate <=> Adenosine-GDP-cobinamide. Adenosyl cobinamide phosphate + GTP <=> Adenosine-GDP-cobinamide + Diphosphate (R05222, EC 2.7.7.62). Catalysed by adenosylcobinamide kinase / adenosylcobinamide-phosphate guanylyltransferase: cobP.
Step 6: New starting compound: Dimethylbenzimidazole <=> N1-(5-Phospho-alpha-D-ribosyl)-5,6-dimethylbenzimidazole. Nicotinate D-ribonucleotide + Dimethylbenzimidazole <=> Nicotinate + N1-(5-Phospho-alpha-D-ribosyl)-5,6-dimethylbenzimidazole + H+ (R04148, EC 2.4.2.21). Catalysed by nicotinate-nucleotide--dimethylbenzimidazole phosphoribosyltransferase: cobU (ROLI_024520).
Step 7: N1-(5-Phospho-alpha-D-ribosyl)-5,6-dimethylbenzimidazole <=> alpha-Ribazole. Reaction R04594. No gene is listed for this step.
Step 8: Adenosine-GDP-cobinamide + alpha-Ribazole <=> Cobamide coenzyme. Cobamide coenzyme + GMP <=> Adenosine-GDP-cobinamide + alpha-Ribazole (R05223, EC 2.7.8.26). Catalysed by adenosylcobinamide-GDP ribazoletransferase: cobV (ROLI_024530).

[Riboflavin biosynthesis, plants and bacteria, GTP => riboflavin/FMN/FAD (module M00125, partly present)]
Step 1: GTP <=> 2,5-Diamino-6-(5-phospho-D-ribosylamino)pyrimidin-4(3H)-one. GTP + 4 H2O <=> Formate + 2,5-Diamino-6-(5-phospho-D-ribosylamino)pyrimidin-4(3H)-one + 2 Orthophosphate (R00425, EC 3.5.4.25). Catalysed by GTP cyclohydrolase II: ribA (ROLI_037410); 3,4-dihydroxy 2-butanone 4-phosphate synthase / GTP cyclohydrolase II: ribBA (ROLI_024780).
Step 2: 2,5-Diamino-6-(5-phospho-D-ribosylamino)pyrimidin-4(3H)-one <=> 5-Amino-6-(5'-phosphoribosylamino)uracil. 2,5-Diamino-6-(5-phospho-D-ribosylamino)pyrimidin-4(3H)-one + H2O <=> 5-Amino-6-(5'-phosphoribosylamino)uracil + Ammonia (R03459, EC 3.5.4.26). Catalysed by diaminohydroxyphosphoribosylaminopyrimidine deaminase / 5-amino-6-(5-phosphoribosylamino)uracil reductase: ribD (ROLI_024810).
Step 3: 5-Amino-6-(5'-phosphoribosylamino)uracil <=> 5-Amino-6-(5'-phospho-D-ribitylamino)uracil. 5-Amino-6-(5'-phospho-D-ribitylamino)uracil + NADP+ <=> 5-Amino-6-(5'-phosphoribosylamino)uracil + NADPH + H+ (R03458, EC 1.1.1.193). Catalysed by diaminohydroxyphosphoribosylaminopyrimidine deaminase / 5-amino-6-(5-phosphoribosylamino)uracil reductase: ribD.
Step 4: 5-Amino-6-(5'-phospho-D-ribitylamino)uracil <=> 5-Amino-6-(1-D-ribitylamino)uracil. Reaction R07280. No gene is listed for this step.
Step 5: New starting compound: D-Ribulose 5-phosphate <=> L-3,4-Dihydroxybutan-2-one 4-phosphate. D-Ribulose 5-phosphate <=> L-3,4-Dihydroxybutan-2-one 4-phosphate + Formate (R07281, EC 4.1.99.12). Catalysed by 3,4-dihydroxy 2-butanone 4-phosphate synthase / GTP cyclohydrolase II: ribBA.
Step 6: 5-Amino-6-(1-D-ribitylamino)uracil + L-3,4-Dihydroxybutan-2-one 4-phosphate <=> 6,7-Dimethyl-8-(D-ribityl)lumazine. 5-Amino-6-(1-D-ribitylamino)uracil + L-3,4-Dihydroxybutan-2-one 4-phosphate <=> 6,7-Dimethyl-8-(D-ribityl)lumazine + 2 H2O + Orthophosphate (R04457, EC 2.5.1.78). Catalysed by 6,7-dimethyl-8-ribityllumazine synthase: ribH2 (ROLI_005540), ribH1 (ROLI_024770).
Step 7: 6,7-Dimethyl-8-(D-ribityl)lumazine <=> Riboflavin. 2 6,7-Dimethyl-8-(D-ribityl)lumazine <=> Riboflavin + 5-Amino-6-(1-D-ribitylamino)uracil (R00066, EC 2.5.1.9). Catalysed by riboflavin synthase: ribE (ROLI_024790).
Step 8: Riboflavin <=> FMN. ATP + Riboflavin <=> ADP + FMN (R00549, EC 2.7.1.26). Catalysed by riboflavin kinase / FMN adenylyltransferase: ribF (ROLI_007190).
Step 9: FMN <=> FAD. ATP + FMN <=> Diphosphate + FAD (R00161, EC 2.7.7.2). Catalysed by riboflavin kinase / FMN adenylyltransferase: ribF.

[Deoxyribonucleotide biosynthesis, ADP/GDP/CDP/UDP => dATP/dGTP/dCTP/dUTP (module M00053, partly present)]
Step 1: ADP <=> dADP. dADP + Thioredoxin disulfide + H2O <=> Thioredoxin + ADP (R02017, EC 1.17.4.1). Catalysed by ribonucleoside-diphosphate reductase alpha chain: ROLI_018670, ROLI_033690.
Step 2: dADP <=> dATP. ATP + dADP <=> ADP + dATP (R01137, EC 2.7.4.6). Catalysed by nucleoside-diphosphate kinase: ndk.
Step 3: New starting compound: GDP <=> dGDP. dGDP + Thioredoxin disulfide + H2O <=> GDP + Thioredoxin (R02019, EC 1.17.4.1). Catalysed by ribonucleoside-diphosphate reductase alpha chain: ROLI_018670, ROLI_033690.
Step 4: dGDP <=> dGTP. ATP + dGDP <=> ADP + dGTP (R01857, EC 2.7.4.6). Catalysed by nucleoside-diphosphate kinase: ndk.
Step 5: New starting compound: CDP <=> dCDP. dCDP + Thioredoxin disulfide + H2O <=> Thioredoxin + CDP (R02024, EC 1.17.4.1). Catalysed by ribonucleoside-diphosphate reductase alpha chain: ROLI_018670, ROLI_033690.
Step 6: dCDP <=> dCTP. ATP + dCDP <=> ADP + dCTP (R02326, EC 2.7.4.6). Catalysed by nucleoside-diphosphate kinase: ndk.
Step 7: New starting compound: UDP <=> dUDP. dUDP + Thioredoxin disulfide + H2O <=> Thioredoxin + UDP (R02018, EC 1.17.4.1). Catalysed by ribonucleoside-diphosphate reductase alpha chain: ROLI_018670, ROLI_033690.
Step 8: dUDP <=> dUTP. ATP + dUDP <=> ADP + dUTP (R02331, EC 2.7.4.6). Catalysed by nucleoside-diphosphate kinase: ndk.

[Leucine degradation, leucine => acetoacetate + acetyl-CoA (module M00036, partly present)]
Step 1: L-Leucine <=> 4-Methyl-2-oxopentanoate. L-Leucine + 2-Oxoglutarate <=> 4-Methyl-2-oxopentanoate + L-Glutamate (R01090, EC 2.6.1.42). Catalysed by branched-chain amino acid aminotransferase: ilvE_1, ilvE_2, ilvE_3.
Step 2: 4-Methyl-2-oxopentanoate + Enzyme N6-(lipoyl)lysine => [Dihydrolipoyllysine-residue (2-methylpropanoyl)transferase] S-(3-methylbutanoyl)dihydrolipoyllysine. 4-Methyl-2-oxopentanoate + Thiamin diphosphate <=> 3-Methyl-1-hydroxybutyl-ThPP + CO2 (R07601, EC 1.2.4.4). Catalysed by 2-oxoisovalerate dehydrogenase E1 component: dxs_3 (ROLI_032340). Then: 3-Methyl-1-hydroxybutyl-ThPP + Enzyme N6-(lipoyl)lysine <=> [Dihydrolipoyllysine-residue (2-methylpropanoyl)transferase] S-(3-methylbutanoyl)dihydrolipoyllysine + Thiamin diphosphate (R07602, EC 1.2.4.4). Catalysed by 2-oxoisovalerate dehydrogenase E1 component: dxs_3.
Step 3: [Dihydrolipoyllysine-residue (2-methylpropanoyl)transferase] S-(3-methylbutanoyl)dihydrolipoyllysine <=> 3-Methylbutanoyl-CoA + Enzyme N6-(dihydrolipoyl)lysine. Reaction R04097. No gene is listed for this step.
Step 4: Enzyme N6-(dihydrolipoyl)lysine <=> Enzyme N6-(lipoyl)lysine. Reaction R07618 (lpd3, lpd, lpdA), as in step 6 of module M00009.
Step 5: From the product of step 3: 3-Methylbutanoyl-CoA <=> 3-Methylcrotonyl-CoA. 3-Methylbutanoyl-CoA + FAD <=> 3-Methylcrotonyl-CoA + FADH2 (R04095, EC 1.3.8.4, 1.3.8.7). Catalysed by acyl-CoA dehydrogenase: carC_1, bbsG, ROLI_044350; isovaleryl-CoA dehydrogenase: bcd_1 (ROLI_009390).
Step 6: 3-Methylcrotonyl-CoA <=> 3-Methylglutaconyl-CoA. ATP + 3-Methylcrotonyl-CoA + HCO3- <=> ADP + Orthophosphate + 3-Methylglutaconyl-CoA (R04138, EC 6.4.1.4). Catalysed by 3-methylcrotonyl-CoA carboxylase alpha subunit: accA1_1 (ROLI_009410); 3-methylcrotonyl-CoA carboxylase beta subunit: ROLI_009400.
Step 7: 3-Methylglutaconyl-CoA <=> (S)-3-Hydroxy-3-methylglutaryl-CoA. (S)-3-Hydroxy-3-methylglutaryl-CoA <=> 3-Methylglutaconyl-CoA + H2O (R02085, EC 4.2.1.18). Catalysed by methylglutaconyl-CoA hydratase: echA8_1 (ROLI_009430).
Step 8: (S)-3-Hydroxy-3-methylglutaryl-CoA <=> Acetoacetate. (S)-3-Hydroxy-3-methylglutaryl-CoA <=> Acetyl-CoA + Acetoacetate (R01360, EC 4.1.3.4). Catalysed by hydroxymethylglutaryl-CoA lyase: liuE (ROLI_012030).

[C5 isoprenoid biosynthesis, non-mevalonate pathway (module M00096, partly present)]
Step 1: D-Glyceraldehyde 3-phosphate + Pyruvate <=> 1-Deoxy-D-xylulose 5-phosphate. Pyruvate + D-Glyceraldehyde 3-phosphate <=> 1-Deoxy-D-xylulose 5-phosphate + CO2 (R05636, EC 2.2.1.7). Catalysed by 1-deoxy-D-xylulose-5-phosphate synthase: dxs_1 (ROLI_005390), dxs_4 (ROLI_040820).
Step 2: 1-Deoxy-D-xylulose 5-phosphate <=> 2-C-Methyl-D-erythritol 4-phosphate. 2-C-Methyl-D-erythritol 4-phosphate + NADP+ <=> 1-Deoxy-D-xylulose 5-phosphate + NADPH + H+ (R05688, EC 1.1.1.267). Catalysed by 1-deoxy-D-xylulose-5-phosphate reductoisomerase: dxr (ROLI_023400).
Step 3: 2-C-Methyl-D-erythritol 4-phosphate <=> 4-(Cytidine 5'-diphospho)-2-C-methyl-D-erythritol. 2-C-Methyl-D-erythritol 4-phosphate + CTP <=> 4-(Cytidine 5'-diphospho)-2-C-methyl-D-erythritol + Diphosphate (R05633, EC 2.7.7.60). Catalysed by 2-C-methyl-D-erythritol 4-phosphate cytidylyltransferase: ispD (ROLI_021740).
Step 4: 4-(Cytidine 5'-diphospho)-2-C-methyl-D-erythritol <=> 2-Phospho-4-(cytidine 5'-diphospho)-2-C-methyl-D-erythritol. 4-(Cytidine 5'-diphospho)-2-C-methyl-D-erythritol + ATP <=> 2-Phospho-4-(cytidine 5'-diphospho)-2-C-methyl-D-erythritol + ADP (R05634, EC 2.7.1.148). Catalysed by 4-diphosphocytidyl-2-C-methyl-D-erythritol kinase: ispE (ROLI_006900).
Step 5: 2-Phospho-4-(cytidine 5'-diphospho)-2-C-methyl-D-erythritol <=> 2-C-Methyl-D-erythritol 2,4-cyclodiphosphate. Reaction R05637. No gene is listed for this step.
Step 6: 2-C-Methyl-D-erythritol 2,4-cyclodiphosphate <=> 1-Hydroxy-2-methyl-2-butenyl 4-diphosphate. 2-C-Methyl-D-erythritol 2,4-cyclodiphosphate + 2 Reduced ferredoxin <=> 1-Hydroxy-2-methyl-2-butenyl 4-diphosphate + H2O + 2 Oxidized ferredoxin (R08689, EC 1.17.7.1). Catalysed by (E)-4-hydroxy-3-methylbut-2-enyl-diphosphate synthase: ispG (ROLI_022790). Alternatively: 1-Hydroxy-2-methyl-2-butenyl 4-diphosphate + H2O + Oxidized flavodoxin <=> 2-C-Methyl-D-erythritol 2,4-cyclodiphosphate + Reduced flavodoxin (R10859, EC 1.17.7.3). Catalysed by (E)-4-hydroxy-3-methylbut-2-enyl-diphosphate synthase: ispG.
Step 7: 1-Hydroxy-2-methyl-2-butenyl 4-diphosphate <=> Isopentenyl diphosphate. 1-Hydroxy-2-methyl-2-butenyl 4-diphosphate + 2 Reduced ferredoxin + 2 H+ <=> Isopentenyl diphosphate + 2 Oxidized ferredoxin + H2O (R05884, EC 1.17.7.4). Catalysed by 4-hydroxy-3-methylbut-2-en-1-yl diphosphate reductase: ispH (ROLI_004700).
Step 8: Isopentenyl diphosphate <=> Dimethylallyl diphosphate (R01123, EC 5.3.3.2). Catalysed by isopentenyl-diphosphate Delta-isomerase: idi (ROLI_002410).

[Pimeloyl-ACP biosynthesis, BioC-BioH pathway, malonyl-ACP => pimeloyl-ACP (module M00572, partly present)]
Step 1: Malonyl-[acyl-carrier protein] <=> Malonyl-[acp] methyl ester. Reaction R09543. No gene is listed for this step.
Step 2: Malonyl-[acp] methyl ester <=> 3-Ketoglutaryl-[acp] methyl ester. Malonyl-[acp] methyl ester + Malonyl-[acyl-carrier protein] <=> 3-Ketoglutaryl-[acp] methyl ester + CO2 + Acyl-carrier protein (R10115, EC 2.3.1.179, 2.3.1.41). Catalysed by 3-oxoacyl-[acyl-carrier-protein] synthase I: fabB; 3-oxoacyl-[acyl-carrier-protein] synthase II: fabF_2.
Step 3: 3-Ketoglutaryl-[acp] methyl ester <=> 3-Hydroxyglutaryl-[acp] methyl ester. 3-Ketoglutaryl-[acp] methyl ester + NADPH + H+ <=> 3-Hydroxyglutaryl-[acp] methyl ester + NADP+ (R10116, EC 1.1.1.100). Catalysed by 3-oxoacyl-[acyl-carrier protein] reductase: fabG_2, fabG_3, tsaC1.
Step 4: 3-Hydroxyglutaryl-[acp] methyl ester <=> Enoylglutaryl-[acp] methyl ester. 3-Hydroxyglutaryl-[acp] methyl ester <=> Enoylglutaryl-[acp] methyl ester + H2O (R10117, EC 4.2.1.59). Catalysed by 3-hydroxyacyl-[acyl-carrier-protein] dehydratase: fabZ.
Step 5: Enoylglutaryl-[acp] methyl ester <=> Glutaryl-[acp] methyl ester. Enoylglutaryl-[acp] methyl ester + NADPH + H+ <=> Glutaryl-[acp] methyl ester + NADP+ (R10118, EC 1.3.1.10). Catalysed by enoyl-[acyl-carrier protein] reductase I: fabI_1, fabI_2.
Step 6: Glutaryl-[acp] methyl ester <=> 3-Ketopimeloyl-[acp] methyl ester. Glutaryl-[acp] methyl ester + Malonyl-[acyl-carrier protein] <=> 3-Ketopimeloyl-[acp] methyl ester + CO2 + Acyl-carrier protein (R10119, EC 2.3.1.179, 2.3.1.41). Catalysed by 3-oxoacyl-[acyl-carrier-protein] synthase I: fabB; 3-oxoacyl-[acyl-carrier-protein] synthase II: fabF_2.
Step 7: 3-Ketopimeloyl-[acp] methyl ester <=> 3-Hydroxypimeloyl-[acp] methyl ester. 3-Ketopimeloyl-[acp] methyl ester + NADPH + H+ <=> 3-Hydroxypimeloyl-[acp] methyl ester + NADP+ (R10120, EC 1.1.1.100). Catalysed by 3-oxoacyl-[acyl-carrier protein] reductase: fabG_2, fabG_3, tsaC1.
Step 8: 3-Hydroxypimeloyl-[acp] methyl ester <=> Enoylpimeloyl-[acp] methyl ester. 3-Hydroxypimeloyl-[acp] methyl ester <=> Enoylpimeloyl-[acp] methyl ester + H2O (R10121, EC 4.2.1.59). Catalysed by 3-hydroxyacyl-[acyl-carrier-protein] dehydratase: fabZ.
Step 9: Enoylpimeloyl-[acp] methyl ester <=> Pimeloyl-[acyl-carrier protein] methyl ester. Enoylpimeloyl-[acp] methyl ester + NADPH + H+ <=> Pimeloyl-[acyl-carrier protein] methyl ester + NADP+ (R10122, EC 1.3.1.10). Catalysed by enoyl-[acyl-carrier protein] reductase I: fabI_1, fabI_2.
Step 10: Pimeloyl-[acyl-carrier protein] methyl ester <=> Pimeloyl-[acyl-carrier protein]. Reaction R09725. No gene is listed for this step.

[Phenylacetate degradation, phenylaxetate => acetyl-CoA/succinyl-CoA (module M00878, partly present)]
Step 1: Phenylacetic acid <=> Phenylacetyl-CoA. ATP + Phenylacetic acid + CoA <=> AMP + Diphosphate + Phenylacetyl-CoA (R02539, EC 6.2.1.30). Catalysed by phenylacetate-CoA ligase: paaK (ROLI_039130).
Step 2: Phenylacetyl-CoA <=> 2-(1,2-Epoxy-1,2-dihydrophenyl)acetyl-CoA. Phenylacetyl-CoA + Oxygen + NADPH + H+ <=> 2-(1,2-Epoxy-1,2-dihydrophenyl)acetyl-CoA + H2O + NADP+ (R09838, EC 1.14.13.149). Catalysed by ring-1,2-phenylacetyl-CoA epoxidase subunit PaaA: paaA_1 (ROLI_039060); ring-1,2-phenylacetyl-CoA epoxidase subunit PaaB: paaB (ROLI_039070); ring-1,2-phenylacetyl-CoA epoxidase subunit PaaC: paaC (ROLI_039080); ring-1,2-phenylacetyl-CoA epoxidase subunit PaaD: paaD (ROLI_039090); ring-1,2-phenylacetyl-CoA epoxidase subunit PaaE: paaE (ROLI_039100).
Step 3: 2-(1,2-Epoxy-1,2-dihydrophenyl)acetyl-CoA <=> 2-Oxepin-2(3H)-ylideneacetyl-CoA (R09837, EC 5.3.3.18). Catalysed by 2-(1,2-epoxy-1,2-dihydrophenyl)acetyl-CoA isomerase: paaG (ROLI_018430).
Step 4: 2-Oxepin-2(3H)-ylideneacetyl-CoA <=> 3-Oxo-5,6-dehydrosuberyl-CoA semialdehyde. 2-Oxepin-2(3H)-ylideneacetyl-CoA + H2O <=> 3-Oxo-5,6-dehydrosuberyl-CoA semialdehyde (R09836, EC 3.3.2.12). Catalysed by oxepin-CoA hydrolase / 3-oxo-5,6-dehydrosuberyl-CoA semialdehyde dehydrogenase: paaZ (ROLI_039150).
Step 5: 3-Oxo-5,6-dehydrosuberyl-CoA semialdehyde <=> 3-Oxo-5,6-dehydrosuberyl-CoA. 3-Oxo-5,6-dehydrosuberyl-CoA semialdehyde + NADP+ + H2O <=> 3-Oxo-5,6-dehydrosuberyl-CoA + NADPH + H+ (R09820, EC 1.2.1.91). Catalysed by oxepin-CoA hydrolase / 3-oxo-5,6-dehydrosuberyl-CoA semialdehyde dehydrogenase: paaZ.
Step 6: 3-Oxo-5,6-dehydrosuberyl-CoA <=> 5-Carboxy-2-pentenoyl-CoA. 3-Oxo-5,6-dehydrosuberyl-CoA + CoA <=> 5-Carboxy-2-pentenoyl-CoA + Acetyl-CoA (R09839, EC 2.3.1.223). Catalysed by 2-(1,2-epoxy-1,2-dihydrophenyl)acetyl-CoA isomerase: paaG.
Step 7: 5-Carboxy-2-pentenoyl-CoA <=> (3S)-3-Hydroxyadipyl-CoA. 5-Carboxy-2-pentenoyl-CoA + H2O <=> (3S)-3-Hydroxyadipyl-CoA (R06942, EC 4.2.1.17). Catalysed by 3-hydroxyacyl-CoA dehydrogenase / enoyl-CoA hydratase / 3-hydroxybutyryl-CoA epimerase: fadJ_2.
Step 8: (3S)-3-Hydroxyadipyl-CoA <=> 3-Oxoadipyl-CoA. (3S)-3-Hydroxyadipyl-CoA + NAD+ <=> 3-Oxoadipyl-CoA + NADH + H+ (R06941, EC 1.1.1.157, 1.1.1.35). Catalysed by 3-hydroxybutyryl-CoA dehydrogenase: mmgB (ROLI_004980); 3-hydroxyacyl-CoA dehydrogenase / enoyl-CoA hydratase / 3-hydroxybutyryl-CoA epimerase: fadJ_2.
Step 9: 3-Oxoadipyl-CoA <=> Succinyl-CoA. Reaction R00829. No gene is listed for this step.

[Lysine degradation, bacteria, L-lysine => glutarate => succinate/acetyl-CoA (module M00957, partly present)]
Step 1: L-Lysine <=> 5-Aminopentanamide. Reaction R00449. No gene is listed for this step.
Step 2: 5-Aminopentanamide <=> 5-Aminopentanoate. Reaction R02273. No gene is listed for this step.
Step 3: 5-Aminopentanoate <=> 5-Oxopentanoate. 5-Aminopentanoate + 2-Oxoglutarate <=> 5-Oxopentanoate + L-Glutamate (R02274, EC 2.6.1.48). Catalysed by 4-aminobutyrate aminotransferase / (S)-3-amino-2-methylpropionate transaminase / 5-aminovalerate transaminase: davT (ROLI_040550).
Step 4: 5-Oxopentanoate <=> Glutarate. 5-Oxopentanoate + NAD+ + H2O <=> Glutarate + NADH + H+ (R02401, EC 1.2.1.20). Catalysed by succinate-semialdehyde dehydrogenase / glutarate-semialdehyde dehydrogenase: davD (ROLI_001680), gabD1 (ROLI_047430).
Step 5: Glutarate + 2-Oxoglutarate <=> (S)-2-Hydroxyglutarate + Succinate. Reaction R12216. No gene is listed for this step.
Step 6: (S)-2-Hydroxyglutarate <=> 2-Oxoglutarate. Reaction R12217. No gene is listed for this step.
Step 7: From the product of step 4: Glutarate <=> Glutaryl-CoA. Glutarate + Succinyl-CoA <=> Glutaryl-CoA + Succinate (R13035, EC 2.8.3.-). Catalysed by glutaryl-CoA transferase: uctC_2 (ROLI_037630).
Step 8: Glutaryl-CoA <=> Crotonoyl-CoA. Glutaryl-CoA + Electron-transferring flavoprotein <=> Crotonoyl-CoA + Reduced electron-transferring flavoprotein + CO2 (R02488, EC 1.3.8.6). Catalysed by glutaryl-CoA dehydrogenase: acdA_2 (ROLI_032350).
Step 9: Crotonoyl-CoA <=> (S)-3-Hydroxybutanoyl-CoA. Reaction R03026 (echA8_2, fadJ_2), as in step 26 of module M00087.
Step 10: (S)-3-Hydroxybutanoyl-CoA <=> Acetoacetyl-CoA. Reaction R01975 (fadJ_2, fadJ_1), as in step 27 of module M00087.
Step 11: Acetoacetyl-CoA <=> Acetyl-CoA. Reaction R00238 (thlA, phaA_1, phaA_2, fadA, bktB), as in step 1 of module M00373.

[De novo pyrimidine biosynthesis, glutamine (+ PRPP) => UMP (module M00051, partly present)]
Step 1: L-Glutamine <=> Carbamoyl phosphate. 2 ATP + L-Glutamine + HCO3- + H2O <=> 2 ADP + Orthophosphate + L-Glutamate + Carbamoyl phosphate (R00575, EC 6.3.5.5). Catalysed by carbamoyl-phosphate synthase large subunit: carB (ROLI_032730); carbamoyl-phosphate synthase small subunit: carA_1 (ROLI_008750).
Step 2: Carbamoyl phosphate <=> N-Carbamoyl-L-aspartate. Carbamoyl phosphate + L-Aspartate <=> Orthophosphate + N-Carbamoyl-L-aspartate (R01397, EC 2.1.3.2). Catalysed by aspartate carbamoyltransferase catalytic subunit: pyrB (ROLI_031100).
Step 3: N-Carbamoyl-L-aspartate <=> (S)-Dihydroorotate. (S)-Dihydroorotate + H2O <=> N-Carbamoyl-L-aspartate (R01993, EC 3.5.2.3). Catalysed by dihydroorotase: pyrC_1 (ROLI_018270), pyrC_2 (ROLI_031130).
Step 4: (S)-Dihydroorotate <=> Orotate. (S)-Dihydroorotate + Quinone <=> Orotate + Hydroquinone (R01868, EC 1.3.5.2). Catalysed by dihydroorotate dehydrogenase: pyrD (ROLI_032400).
Step 5: Orotate + 5-Phospho-alpha-D-ribose 1-diphosphate <=> Orotidine 5'-phosphate. Orotidine 5'-phosphate + Diphosphate <=> Orotate + 5-Phospho-alpha-D-ribose 1-diphosphate (R01870, EC 2.4.2.10). Catalysed by orotate phosphoribosyltransferase: pyrE (ROLI_018260).
Step 6: Orotidine 5'-phosphate <=> UMP. Orotidine 5'-phosphate <=> UMP + CO2 (R00965, EC 4.1.1.23). Catalysed by orotidine-5'-phosphate decarboxylase: pyrF (ROLI_000890).

[Pyrimidine deoxyribonucleotide biosynthesis, UDP => dTTP (module M00938, partly present)]
Step 1: UDP <=> dUDP. Reaction R02018 (ROLI_018670, ROLI_033690), as in step 7 of module M00053.
Step 2: dUDP <=> dUTP. Reaction R02331 (ndk), as in step 8 of module M00053.
Step 3: dUTP <=> dUMP. dUTP + H2O <=> dUMP + Diphosphate (R02100, EC 3.6.1.23). Catalysed by dUTP diphosphatase: dut (ROLI_036080).
Step 4: dUMP <=> dTMP. 5,10-Methylenetetrahydrofolate + dUMP + NADPH + H+ <=> Tetrahydrofolate + dTMP + NADP+ (R06613, EC 2.1.1.148). Catalysed by thymidylate synthase (FAD): thyX (ROLI_006250).
Step 5: dTMP <=> dTDP. ATP + dTMP <=> ADP + dTDP (R02094, EC 2.7.4.9). Catalysed by dTMP kinase: tmk (ROLI_010300).
Step 6: dTDP <=> dTTP. ATP + dTDP <=> ADP + dTTP (R02093, EC 2.7.4.6). Catalysed by nucleoside-diphosphate kinase: ndk.

[Ubiquinone biosynthesis, prokaryotes, chorismate (+ polyprenyl-PP) => ubiquinol (module M00117, partly present)]
Step 1: Chorismate <=> 4-Hydroxybenzoate. Reaction R01302. No gene is listed for this step.
Step 2: 4-Hydroxybenzoate + all-trans-Polyprenyl diphosphate <=> 4-Hydroxy-3-polyprenylbenzoate. all-trans-Polyprenyl diphosphate + 4-Hydroxybenzoate <=> 4-Hydroxy-3-polyprenylbenzoate + Diphosphate (R05000, EC 2.5.1.39). Catalysed by 4-hydroxybenzoate polyprenyltransferase: ubiA (ROLI_034690).
Step 3: 4-Hydroxy-3-polyprenylbenzoate <=> 2-Polyprenylphenol. Reaction R04985. No gene is listed for this step.
Step 4: 2-Polyprenylphenol <=> 2-Polyprenyl-6-hydroxyphenol. Reaction R08768. No gene is listed for this step.
Step 5: 2-Polyprenyl-6-hydroxyphenol <=> 2-Polyprenyl-6-methoxyphenol. 2-Polyprenyl-6-hydroxyphenol + S-Adenosyl-L-methionine <=> 2-Polyprenyl-6-methoxyphenol + S-Adenosyl-L-homocysteine (R08769, EC 2.1.1.222). Catalysed by 2-polyprenyl-6-hydroxyphenyl methylase / 3-demethylubiquinone-9 3-methyltransferase: ubiG (ROLI_043540).
Step 6: 2-Polyprenyl-6-methoxyphenol <=> 2-Methoxy-6-all-trans-polyprenyl-1,4-benzoquinol. 2-Polyprenyl-6-methoxyphenol + Oxygen <=> 2-Methoxy-6-all-trans-polyprenyl-1,4-benzoquinol + H2O (R12658, EC 1.14.13.-). Catalysed by 2-octaprenyl-6-methoxyphenol hydroxylase: ubiL_1 (ROLI_008700), ubiL_2 (ROLI_037350).
Step 7: 2-Methoxy-6-all-trans-polyprenyl-1,4-benzoquinol <=> 5-Methoxy-2-methyl-3-(all-trans-polyprenyl)benzene-1,4-diol. S-Adenosyl-L-methionine + 2-Methoxy-6-all-trans-polyprenyl-1,4-benzoquinol <=> S-Adenosyl-L-homocysteine + 5-Methoxy-2-methyl-3-(all-trans-polyprenyl)benzene-1,4-diol (R09737, EC 2.1.1.201). Catalysed by demethylmenaquinone methyltransferase / 2-methoxy-6-polyprenyl-1,4-benzoquinol methylase: ubiE (ROLI_045060).
Step 8: 5-Methoxy-2-methyl-3-(all-trans-polyprenyl)benzene-1,4-diol <=> 3-Demethylubiquinol. Reaction R12067. No gene is listed for this step.
Step 9: 3-Demethylubiquinol <=> Ubiquinol. S-Adenosyl-L-methionine + 3-Demethylubiquinol <=> S-Adenosyl-L-homocysteine + Ubiquinol (R12657, EC 2.1.1.64). Catalysed by 2-polyprenyl-6-hydroxyphenyl methylase / 3-demethylubiquinone-9 3-methyltransferase: ubiG.

[Pyridoxal phosphate biosynthesis, erythrose-4P => pyridoxal-P (module M00124, partly present)]
Step 1: D-Erythrose 4-phosphate <=> 4-Phospho-D-erythronate. Reaction R01825. No gene is listed for this step.
Step 2: 4-Phospho-D-erythronate <=> 2-Oxo-3-hydroxy-4-phosphobutanoate. Reaction R04210. No gene is listed for this step.
Step 3: 2-Oxo-3-hydroxy-4-phosphobutanoate <=> O-Phospho-4-hydroxy-L-threonine. O-Phospho-4-hydroxy-L-threonine + 2-Oxoglutarate <=> 2-Oxo-3-hydroxy-4-phosphobutanoate + L-Glutamate (R05085, EC 2.6.1.52). Catalysed by phosphoserine aminotransferase: serC.
Step 4: O-Phospho-4-hydroxy-L-threonine <=> 2-Amino-3-oxo-4-phosphonooxybutyrate. O-Phospho-4-hydroxy-L-threonine + NAD+ <=> 2-Amino-3-oxo-4-phosphonooxybutyrate + NADH + H+ (R05681, EC 1.1.1.262). Catalysed by 4-hydroxythreonine-4-phosphate dehydrogenase: pdxA (ROLI_019460).
Step 5: 2-Amino-3-oxo-4-phosphonooxybutyrate <=> 3-Amino-2-oxopropyl phosphate. 2-Amino-3-oxo-4-phosphonooxybutyrate <=> 3-Amino-2-oxopropyl phosphate + CO2 (R07406, EC 1.1.1.262). Catalysed by 4-hydroxythreonine-4-phosphate dehydrogenase: pdxA.
Step 6: 3-Amino-2-oxopropyl phosphate <=> Pyridoxine phosphate. 3-Amino-2-oxopropyl phosphate + 1-Deoxy-D-xylulose 5-phosphate <=> Pyridoxine phosphate + Orthophosphate + 2 H2O (R05838, EC 2.6.99.2). Catalysed by pyridoxine 5-phosphate synthase: pdxJ (ROLI_004760).
Step 7: Pyridoxine phosphate <=> Pyridoxal phosphate. Pyridoxine phosphate + Oxygen <=> Hydrogen peroxide + Pyridoxal phosphate (R00278, EC 1.4.3.5). Catalysed by pyridoxamine 5'-phosphate oxidase: pdxH (ROLI_018620).

[Betaine degradation, bacteria, betaine => pyruvate (module M00975, partly present)]
Step 1: Betaine <=> N,N-Dimethylglycine. Reaction R13016. No gene is listed for this step.
Step 2: N,N-Dimethylglycine <=> Sarcosine. N,N-Dimethylglycine + Tetrahydrofolate + Electron-transferring flavoprotein <=> Sarcosine + 5,10-Methylenetetrahydrofolate + Reduced electron-transferring flavoprotein (R01565, EC 1.5.8.4). Catalysed by dimethylglycine dehydrogenase: abo_1 (ROLI_003500), dmg (ROLI_003540), abo_3 (ROLI_022160), abo_4 (ROLI_023610), abo_6 (ROLI_031200).
Step 3: Sarcosine <=> Glycine. Sarcosine + H2O + Oxygen <=> Glycine + Formaldehyde + Hydrogen peroxide (R00610, EC 1.5.3.1). Catalysed by sarcosine oxidase, subunit alpha: soxA_1 (ROLI_008010); sarcosine oxidase, subunit beta: soxB_1 (ROLI_007990); sarcosine oxidase, subunit delta: soxD_1 (ROLI_008000); sarcosine oxidase, subunit gamma: ROLI_008020. Alternatively: Sarcosine + Tetrahydrofolate + Oxygen <=> Glycine + 5,10-Methylenetetrahydrofolate + Hydrogen peroxide (R12967, EC 1.5.3.24). Catalysed by sarcosine oxidase, subunit alpha: soxA_1; sarcosine oxidase, subunit beta: soxB_1; sarcosine oxidase, subunit delta: soxD_1; sarcosine oxidase, subunit gamma: ROLI_008020.
Step 4: Glycine <=> L-Serine. Reaction R00945 (glyA2_1, glyA2_2), as in step 1 of module M00140.
Step 5: L-Serine <=> Pyruvate. L-Serine <=> Pyruvate + Ammonia (R00220, EC 4.3.1.17, 4.3.1.19). Catalysed by L-serine dehydratase: tdcG (ROLI_008280); threonine dehydratase: thadh_2 (ROLI_032150), ilvA (ROLI_043750).

[Ectoine biosynthesis, aspartate => ectoine (module M00033, partly present)]
Step 1: L-Aspartate <=> 4-Phospho-L-aspartate. Reaction R00480 (lysC), as in step 1 of module M00016.
Step 2: 4-Phospho-L-aspartate <=> L-Aspartate 4-semialdehyde. Reaction R02291 (asd2), as in step 2 of module M00016.
Step 3: L-Aspartate 4-semialdehyde <=> L-2,4-Diaminobutanoate. L-Glutamate + L-Aspartate 4-semialdehyde <=> 2-Oxoglutarate + L-2,4-Diaminobutanoate (R06977, EC 2.6.1.76). Catalysed by L-2,4-diaminobutyrate transaminase: spuC_2 (ROLI_015770).
Step 4: L-2,4-Diaminobutanoate <=> N(gamma)-Acetyldiaminobutyrate. Reaction R06978. No gene is listed for this step.
Step 5: N(gamma)-Acetyldiaminobutyrate <=> Ectoine. N(gamma)-Acetyldiaminobutyrate <=> H2O + Ectoine (R06979, EC 4.2.1.108). Catalysed by L-ectoine synthase: ectC (ROLI_031160).

[NAD biosynthesis, aspartate => quinolinate => NAD (module M00115, partly present)]
Step 1: L-Aspartate <=> Iminoaspartate. L-Aspartate + NAD+ <=> Iminoaspartate + NADH + H+ (R07410, EC 1.4.1.21, 1.4.1.29). Catalysed by aspartate dehydrogenase: nadX (ROLI_015610); iminosuccinate reductase: ala (ROLI_016920). Alternatively: L-Aspartate + NADP+ <=> Iminoaspartate + NADPH + H+ (R07407, EC 1.4.1.21). Catalysed by aspartate dehydrogenase: nadX.
Step 2: Iminoaspartate <=> Quinolinate. Reaction R04292. No gene is listed for this step.
Step 3: Quinolinate <=> Nicotinate D-ribonucleotide. Reaction R03348. No gene is listed for this step.
Step 4: Nicotinate D-ribonucleotide <=> Deamino-NAD+. ATP + Nicotinate D-ribonucleotide <=> Diphosphate + Deamino-NAD+ (R03005, EC 2.7.7.18). Catalysed by nicotinate-nucleotide adenylyltransferase: nadD (ROLI_034520).
Step 5: Deamino-NAD+ <=> NAD+. ATP + Deamino-NAD+ + Ammonia <=> AMP + Diphosphate + NAD+ (R00189, EC 6.3.1.5). Catalysed by NAD+ synthase: nadE (ROLI_035910).

[Denitrification, nitrate => nitrogen (module M00529, partly present)]
Step 1: Nitrate <=> Nitrite. Reaction R00798. No gene is listed for this step.
Step 2: Nitrite <=> Nitric oxide. Nitric oxide + H2O + Ferricytochrome c <=> Nitrite + Ferrocytochrome c + H+ (R00783, EC 1.7.2.1). Catalysed by nitrite reductase (NO-forming) / hydroxylamine reductase: nirS_2 (ROLI_002080). Alternatively: Nitric oxide + H2O + Oxidized azurin <=> Nitrite + Reduced azurin + H+ (R00785, EC 1.7.2.1). Catalysed by nitrite reductase (NO-forming) / hydroxylamine reductase: nirS_2.
Step 3: Nitric oxide <=> Nitrous oxide. 2 Nitric oxide + 2 Ferrocytochrome c + 2 H+ <=> Nitrous oxide + 2 Ferricytochrome c + H2O (R00294, EC 1.7.2.5). Catalysed by nitric oxide reductase subunit C: norC (ROLI_002110); nitric oxide reductase subunit B: norB (ROLI_002120).
Step 4: Nitrous oxide <=> Nitrogen. Nitrogen + 2 Ferricytochrome c + H2O <=> Nitrous oxide + 2 Ferrocytochrome c + 2 H+ (R02804, EC 1.7.2.4). Catalysed by nitrous-oxide reductase: nosZ (ROLI_002250).

[Fatty acid biosynthesis, initiation (module M00082, partly present)]
Step 1: Acetyl-CoA <=> Malonyl-CoA. Reaction R00742 (accC, accD, accB), as in step 1 of module M00376.
Step 2: Malonyl-CoA <=> Malonyl-[acyl-carrier protein]. Malonyl-CoA + Acyl-carrier protein <=> CoA + Malonyl-[acyl-carrier protein] (R01626, EC 2.3.1.39). Catalysed by [acyl-carrier-protein] S-malonyltransferase: fabD (ROLI_028780).
Step 3: From the substrate of step 1: Acetyl-CoA <=> Acetyl-[acyl-carrier protein]. Reaction R01624. No gene is listed for this step.
Step 4: Acetyl-[acyl-carrier protein] + Malonyl-[acyl-carrier protein] <=> Acetoacetyl-[acp]. Reaction R04355 (fabB, fabF_2), as in step 1 of module M00083.
- Alternative to steps 3-4: Acetyl-CoA + Malonyl-[acyl-carrier protein] <=> Acetoacetyl-[acp]. Acetyl-CoA + Malonyl-[acyl-carrier protein] <=> Acetoacetyl-[acp] + CoA + CO2 (R10707, EC 2.3.1.180). Catalysed by 3-oxoacyl-[acyl-carrier-protein] synthase III: fabH (ROLI_019080).

[Phenylalanine biosynthesis, chorismate => phenylpyruvate => phenylalanine (module M00024, partly present)]
Step 1: Chorismate <=> Prephenate (R01715, EC 5.4.99.5). Catalysed by chorismate mutase: ROLI_036650.
Step 2: Prephenate <=> Phenylpyruvate. Prephenate <=> Phenylpyruvate + H2O + CO2 (R01373, EC 4.2.1.51). Catalysed by prephenate dehydratase: pheA (ROLI_037180).
Step 3: Phenylpyruvate <=> L-Phenylalanine. L-Phenylalanine + 2-Oxoglutarate <=> Phenylpyruvate + L-Glutamate (R00694, EC 2.6.1.1, 2.6.1.9). Catalysed by aspartate aminotransferase: ROLI_006320; aspartate aminotransferase: tyrB (ROLI_001800); histidinol-phosphate aminotransferase: hisC_2, hisC_3.

[GABA (gamma-Aminobutyrate) shunt (module M00027, partly present)]
Step 1: L-Glutamate <=> 4-Aminobutanoate. Reaction R00261. No gene is listed for this step.
Step 2: 4-Aminobutanoate <=> Succinate semialdehyde. 4-Aminobutanoate + 2-Oxoglutarate <=> Succinate semialdehyde + L-Glutamate (R01648, EC 2.6.1.19). Catalysed by 4-aminobutyrate aminotransferase / (S)-3-amino-2-methylpropionate transaminase / 5-aminovalerate transaminase: davT.
Step 3: Succinate semialdehyde <=> Succinate. Succinate semialdehyde + NAD+ + H2O <=> Succinate + NADH + H+ (R00713, EC 1.2.1.16). Catalysed by succinate-semialdehyde dehydrogenase / glutarate-semialdehyde dehydrogenase: davD, gabD1. Alternatively: Succinate semialdehyde + NADP+ + H2O <=> Succinate + NADPH + H+ (R00714, EC 1.2.1.16, 1.2.1.79). Catalysed by succinate-semialdehyde dehydrogenase / glutarate-semialdehyde dehydrogenase: davD, gabD1.

[Methionine degradation (module M00035, partly present)]
Step 1: L-Methionine <=> S-Adenosyl-L-methionine. Orthophosphate + Diphosphate + S-Adenosyl-L-methionine <=> ATP + L-Methionine + H2O (R00177, EC 2.5.1.6). Catalysed by S-adenosylmethionine synthetase: metK (ROLI_032010).
